NT5013 (franciscozorrilla/melanie_screen_GEMs): Amino Acid Metabolism
Organism: an organism or community that the file does not name
5 reactions and 5 genes.
The model file names no subsystems; reactions are grouped by the subsystem or pathway that their identifiers have in BiGG, VMH, KEGG or MetaCyc, so a group may be only a fragment of its pathway.

1. Carboxyspermidine dehydrogenase, EC 1.5.1.43
   L-Aspartate 4-semialdehyde + H+ + NADPH + Putrescine → H2O + NADP+ + Carboxyspermidine  (cytosol)
   Genes: NZ_CABKNR010000011_1_491

2. Carboxynorspermidine decarboxylase, EC 4.1.1.96
   H+ + Carboxyspermidine → CO2 + Spermidine  (cytosol)
   Genes: NZ_CABKNR010000011_1_490

3. Pyridoxal-5-phosphate synthase
   Glyceraldehyde 3-phosphate + L-Glutamine + Alpha-D-Ribose 5-phosphate → L-Glutamate + H+ + 3 H2O + Phosphate + Pyridoxal 5'-phosphate  (cytosol)
   Genes: NZ_CABKNR010000012_1_116 or (NZ_CABKNR010000012_1_115 and NZ_CABKNR010000012_1_116)

4. Ornithine transacetylase, EC 2.3.1.35
   N2-Acetyl-L-ornithine + L-Glutamate ⇌ N-Acetyl-L-glutamate + Ornithine  (cytosol)
   Genes: NZ_CABKNR010000011_1_300

5. Phosphoserine:homoserine phosphotransferase
   L-Homoserine + O-Phospho-L-serine → O-Phospho-L-homoserine + L-Serine  (cytosol)

Genes: NZ_CABKNR010000011_1_490, NZ_CABKNR010000011_1_491, NZ_CABKNR010000011_1_300, NZ_CABKNR010000012_1_116, NZ_CABKNR010000012_1_115